Path2Models BMID000000140477: Glyoxylate and dicarboxylate metabolism
Organism: Sphingobium sp. SYK-6
34 reactions and 64 genes.
The model assigns no subsystems; reactions are grouped by the KEGG pathway of their KEGG reaction, so a group may be only a fragment of its pathway. Arrows are two-way because the pipeline did not curate directions.

reaction | equation | compartment | EC | gene rule | PMID
isocitrate hydro-lyase (cis-aconitate-forming) | H2O + cis-aconitate(3-) <-> isocitrate(3-) | intracellular | 4.2.1.3 | SLG_37460 | -
isocitrate glyoxylate-lyase (succinate-forming) | isocitrate(3-) <-> succinate(2-) + glyoxylate | intracellular | 4.1.3.1 | SLG_09310 | -
L-Serine:glyoxylate aminotransferase | L-serine + glyoxylate <-> glycine + 3-hydroxypyruvate | intracellular | 2.6.1.45 | SLG_07590 or SLG_29740 or MetaCyc_GI2Q_765_MONOMER | -
5,10-Methylenetetrahydrofolate:glycine hydroxymethyltransferase | (6R)-5,10-methylenetetrahydrofolate + H2O + glycine <-> L-serine + (6S)-5,6,7,8-tetrahydrofolate | intracellular | 2.1.2.1 | SLG_29740 or MetaCyc_GI2Q_3018_MONOMER or MetaCyc_GI2Q_3956_MONOMER | -
glycine synthase | glycine + (6S)-5,6,7,8-tetrahydrofolate + NAD(+) <-> NADH(2-) + CO(2) + NH4(+) + (6R)-5,10-methylenetetrahydrofolate | intracellular | 1.4.4.2, 1.8.1.4, 2.1.2.10 | MetaCyc_GI2Q_76_MONOMER | -
Formate:NAD+ oxidoreductase | formate + NAD(+) <-> NADH(2-) + CO(2) | intracellular | 1.2.1.2 | SLG_12900 or SLG_12910 or SLG_12930 or SLG_12940 or SLG_18500 or SLG_19150 or MetaCyc_GI2Q_1300_MONOMER or MetaCyc_GI2Q_1301_MONOMER or MetaCyc_GI2Q_1303_MONOMER or MetaCyc_GI2Q_1304_MONOMER or MetaCyc_GI2Q_1939_MONOMER | -
(S)-malate:NAD+ oxidoreductase | H(+) + NADH(2-) + oxaloacetate <-> NAD(+) + (S)-malate | intracellular | 1.1.1.299, 1.1.1.37, 1.1.1.38 | SLG_00710 | -
acetyl-CoA:glyoxylate C-acetyltransferase (thioester-hydrolysing, carboxymethyl-forming) | H2O + acetyl-CoA(4-) + glyoxylate <-> H(+) + CoA + (S)-malate | intracellular | 2.3.3.9, 4.1.3.2 | SLG_02210 or MetaCyc_GI2Q_222_MONOMER | -
(S)-Malate:CoA ligase (ADP-forming) | CoA + ATP + (S)-malate <-> (S)-malyl-CoA + ADP + phosphate | intracellular | 6.2.1.9 | MetaCyc_GI2Q_73_MONOMER | -
(3S)-3-carboxy-3-hydroxypropanoyl-CoA glyoxylate-lyase (acetyl-CoA-forming) | acetyl-CoA(4-) + glyoxylate <-> (S)-malyl-CoA | intracellular | 4.1.3.24 | - | -
D-Glycerate:NAD+ 2-oxidoreductase | H(+) + NADH(2-) + 3-hydroxypyruvate <-> D-glycerate + NAD(+) | intracellular | 1.1.1.26, 1.1.1.29, 1.1.1.79, 1.1.1.81 | SLG_03640 or MetaCyc_GI2Q_365_MONOMER | -
D-Glycerate:NADP+ 2-oxidoreductase | H(+) + 3-hydroxypyruvate + NADPH <-> D-glycerate + NADP(+) | intracellular | 1.1.1.79, 1.1.1.81, 1.1.1.92 | SLG_03640 or MetaCyc_GI2Q_366_MONOMER | -
ATP:(R)-glycerate 3-phosphotransferase | H(+) + 3-phospho-D-glycerate + ADP <-> D-glycerate + ATP | intracellular | 2.7.1.31 | MetaCyc_GI2Q_366_MONOMER | -
(R)-3-Hydroxybutanoyl-CoA:NADP+ oxidoreductase | H(+) + acetoacetyl-CoA(4-) + NADPH <-> (R)-3-hydroxybutanoyl-CoA(4-) + NADP(+) | intracellular | 1.1.1.36 | SLG_38730 | -
(3R)-3-Hydroxybutanoyl-CoA hydro-lyase | H2O + crotonoyl-CoA(4-) <-> (R)-3-hydroxybutanoyl-CoA(4-) | intracellular | 1.1.1.36, 4.2.1.55 | - | -
glycolate:NADP+ oxidoreductase | H(+) + NADPH + glyoxylate <-> glycolate + NADP(+) | intracellular | 1.1.1.26, 1.1.1.79 | SLG_34790 or SLG_34800 or SLG_34810 or MetaCyc_GI2Q_3263_MONOMER | -
Glycolate:oxygen 2-oxidoreductase | hydrogen peroxide + glyoxylate <-> glycolate + dioxygen | intracellular | 1.1.3.-, 1.1.3.15 | SLG_34790 or SLG_34800 or SLG_34810 | -
2-Phosphoglycolate phosphohydrolase | H2O + 2-phosphonatoglycolate(3-) <-> glycolate + phosphate | intracellular | 3.1.3.18 | SLG_08990 or SLG_34460 or MetaCyc_GI2Q_906_MONOMER or MetaCyc_GI2Q_3494_MONOMER | -
Glycolate:NAD+ oxidoreductase | H(+) + NADH(2-) + glyoxylate <-> glycolate + NAD(+) | intracellular | 1.1.1.26, 1.1.1.29, 1.1.1.79 | SLG_34790 or SLG_34800 or SLG_34810 or MetaCyc_GI2Q_3263_MONOMER | -
glycolate:acceptor 2-oxidoreductase | AH2 + glyoxylate <-> glycolate + an oxidized electron acceptor | intracellular | 1.1.99.14 | SLG_34790 or SLG_34800 or SLG_34810 or MetaCyc_GI2Q_3527_MONOMER or MetaCyc_GI2Q_3528_MONOMER or MetaCyc_GI2Q_3529_MONOMER | -
hydrogen-peroxide:hydrogen-peroxide oxidoreductase | 2 H2O + dioxygen <-> 2 hydrogen peroxide | intracellular | 1.11.1.21, 1.11.1.6 | SLG_10700 or MetaCyc_GI2Q_706_MONOMER or MetaCyc_GI2Q_1077_MONOMER or MetaCyc_GI2Q_2592_MONOMER | -
D-Ribulose 1,5-bisphosphate oxygenase | 2 H(+) + 3-phospho-D-glycerate + 2-phosphonatoglycolate(3-) <-> D-ribulose 1,5-bisphosphate(4-) + dioxygen | intracellular | 4.1.1.-, 4.1.1.39 | SLG_10680 or SLG_11890 | -
L-Glutamate:ammonia ligase (ADP-forming) | H(+) + L-glutamine zwitterion + ADP + phosphate <-> NH4(+) + ATP + L-glutamate | intracellular | 6.3.1.2 | SLG_12030 or SLG_02070 or MetaCyc_GI2Q_1212_MONOMER | -
Glycine:2-oxoglutarate aminotransferase | 2-oxoglutarate + glycine <-> glyoxylate + L-glutamate | intracellular | 2.6.1.4, 2.6.1.44 | SLG_07590 | -
N-Formyl-L-glutamate amidohydrolase | formate + L-glutamate <-> N-formyl-L-glutamate(2-) + H2O | intracellular | 3.5.1.68 | MetaCyc_GI2Q_2489_MONOMER or MetaCyc_GI2Q_2941_MONOMER | -
4-hydroxy-2-oxoglutarate glyoxylate-lyase (pyruvate-forming) | pyruvate + glyoxylate <-> 4-hydroxy-2-oxoglutarate(2-) | intracellular | 4.1.1.3, 4.1.2.14, 4.1.3.16 | SLG_32110 | -
10-Formyltetrahydrofolate amidohydrolase | H2O + 10-formyltetrahydrofolate(2-) <-> H(+) + formate + (6S)-5,6,7,8-tetrahydrofolate | intracellular | 3.5.1.10 | - | -
citrate hydro-lyase (cis-aconitate-forming) | H2O + cis-aconitate(3-) <-> citrate | intracellular | 4.2.1.3, 4.2.1.4 | SLG_37460 or MetaCyc_GI2Q_1131_MONOMER or MetaCyc_GI2Q_3801_MONOMER | -
acetyl-CoA:oxaloacetate C-acetyltransferase (thioester-hydrolysing) | H2O + acetyl-CoA(4-) + oxaloacetate <-> H(+) + CoA + citrate | intracellular | 2.3.3.1, 2.3.3.3, 4.1.3.7 | SLG_25260 or SLG_09700 or SLG_14830 or MetaCyc_GI2Q_2566_MONOMER | -
Acetyl-CoA:acetyl-CoA C-acetyltransferase | CoA + acetoacetyl-CoA(4-) <-> 2 acetyl-CoA(4-) | intracellular | 2.3.1.16, 2.3.1.9 | SLG_21370 or SLG_24630 or SLG_24730 or SLG_31440 | -
(R)-Methylmalonyl-CoA CoA-carbonylmutase | succinyl-CoA(5-) <-> (R)-methylmalonyl-CoA(5-) | intracellular | 5.4.99.2 | SLG_24700 | -
Methylmalonyl-CoA epimerase | (R)-methylmalonyl-CoA(5-) <-> (S)-methylmalonyl-CoA(5-) | intracellular | 5.1.99.1 | SLG_24720 | -
Propanoyl-CoA:carbon-dioxide ligase (ADP-forming) | H(+) + (S)-methylmalonyl-CoA(5-) + ADP + phosphate <-> ATP + bicarbonate + propionyl-CoA(4-) | intracellular | 6.4.1.3 | SLG_24670 or SLG_24740 | -
(2S)-ethylmalonyl-CoA epimerase | (2S)-ethylmalonyl-CoA <-> (S)-ethylmalonyl-CoA | intracellular | 5.1.99.1 | SLG_24720 | -